# Aminoacyl-tRNA biosynthesis - Candidatus Liberibacter asiaticus Ishi-1
KEGG pathway lat00970
Organism: Candidatus Liberibacter asiaticus Ishi-1 (Prokaryotes > Bacteria > Alphaproteobacteria > Liberibacter)
Projected from a reference pathway through KEGG orthologs, so not all of it need apply to this organism.
Only part of this genome's gene assignments is listed here.
Class: Genetic Information Processing > Translation

[Reactions]
- L-Tyrosine => L-Tyrosyl-tRNA(Tyr). ATP + L-Tyrosine + tRNA(Tyr) <=> AMP + Diphosphate + L-Tyrosyl-tRNA(Tyr) (R02918, EC 6.1.1.1). Catalysed by tyrosyl-tRNA synthetase: tyrS (CGUJ_04240).
- L-Alanine => L-Alanyl-tRNA. ATP + L-Alanine + tRNA(Ala) <=> AMP + Diphosphate + L-Alanyl-tRNA (R03038, EC 6.1.1.7). Catalysed by alanyl-tRNA synthetase: alaS (CGUJ_00380).
- L-Arginine => L-Arginyl-tRNA(Arg). ATP + L-Arginine + tRNA(Arg) <=> AMP + Diphosphate + L-Arginyl-tRNA(Arg) (R03646, EC 6.1.1.19). Catalysed by arginyl-tRNA synthetase: argS (CGUJ_00850).
- L-Asparaginyl-tRNA(Asn) => L-Aspartyl-tRNA(Asn). L-Asparaginyl-tRNA(Asn) + L-Glutamate + Orthophosphate + ADP <=> L-Aspartyl-tRNA(Asn) + L-Glutamine + ATP + H2O (R04212, EC 6.3.5.6). Catalysed by aspartyl-tRNA(Asn)/glutamyl-tRNA(Gln) amidotransferase subunit A: gatA (CGUJ_04395); aspartyl-tRNA(Asn)/glutamyl-tRNA(Gln) amidotransferase subunit B: gatB (CGUJ_04400); aspartyl-tRNA(Asn)/glutamyl-tRNA(Gln) amidotransferase subunit C: gatC (CGUJ_04390).
- L-Cysteine => L-Cysteinyl-tRNA(Cys). ATP + L-Cysteine + tRNA(Cys) <=> AMP + Diphosphate + L-Cysteinyl-tRNA(Cys) (R03650, EC 6.1.1.16). Catalysed by cysteinyl-tRNA synthetase: cysS (CGUJ_02300).
- Glutaminyl-tRNA => L-Glutamyl-tRNA(Gln). Glutaminyl-tRNA + L-Glutamate + Orthophosphate + ADP <=> L-Glutamyl-tRNA(Gln) + L-Glutamine + ATP + H2O (R03905, EC 6.3.5.7). Catalysed by aspartyl-tRNA(Asn)/glutamyl-tRNA(Gln) amidotransferase subunit A: gatA; aspartyl-tRNA(Asn)/glutamyl-tRNA(Gln) amidotransferase subunit B: gatB; aspartyl-tRNA(Asn)/glutamyl-tRNA(Gln) amidotransferase subunit C: gatC.
- Glycine => Glycyl-tRNA(Gly). ATP + Glycine + tRNA(Gly) <=> AMP + Diphosphate + Glycyl-tRNA(Gly) (R03654, EC 6.1.1.14). Catalysed by glycyl-tRNA synthetase alpha chain: glyQ (CGUJ_03220); glycyl-tRNA synthetase beta chain: glyS (CGUJ_04980).
- L-Histidine => L-Histidyl-tRNA(His). ATP + L-Histidine + tRNA(His) <=> AMP + Diphosphate + L-Histidyl-tRNA(His) (R03655, EC 6.1.1.21). Catalysed by histidyl-tRNA synthetase: hisS (CGUJ_04135).
- L-Isoleucine => L-Isoleucyl-tRNA(Ile). ATP + L-Isoleucine + tRNA(Ile) <=> AMP + Diphosphate + L-Isoleucyl-tRNA(Ile) (R03656, EC 6.1.1.5). Catalysed by isoleucyl-tRNA synthetase: ileS (CGUJ_01650).
- L-Leucine => L-Leucyl-tRNA. ATP + L-Leucine + tRNA(Leu) <=> AMP + Diphosphate + L-Leucyl-tRNA (R03657, EC 6.1.1.4). Catalysed by leucyl-tRNA synthetase: leuS (CGUJ_03465).
- L-Lysine => L-Lysyl-tRNA. ATP + L-Lysine + tRNA(Lys) <=> AMP + Diphosphate + L-Lysyl-tRNA (R03658, EC 6.1.1.6). Catalysed by lysyl-tRNA synthetase, class II: lysS (CGUJ_05100).
- L-Methionine => L-Methionyl-tRNA. ATP + L-Methionine + tRNA(Met) <=> AMP + Diphosphate + L-Methionyl-tRNA (R03659, EC 6.1.1.10). Catalysed by methionyl-tRNA synthetase: CGUJ_00505.
- L-Methionyl-tRNA + 10-Formyltetrahydrofolate <=> Tetrahydrofolate + N-Formylmethionyl-tRNA (R03940, EC 2.1.2.9). Catalysed by methionyl-tRNA formyltransferase: fmt (CGUJ_00905).
- L-Phenylalanine => L-Phenylalanyl-tRNA(Phe). ATP + L-Phenylalanine + tRNA(Phe) <=> AMP + Diphosphate + L-Phenylalanyl-tRNA(Phe) (R03660, EC 6.1.1.20). Catalysed by phenylalanyl-tRNA synthetase alpha chain: CGUJ_01010; phenylalanyl-tRNA synthetase beta chain: CGUJ_01005.
- L-Proline => L-Prolyl-tRNA(Pro). ATP + L-Proline + tRNA(Pro) <=> AMP + Diphosphate + L-Prolyl-tRNA(Pro) (R03661, EC 6.1.1.15). Catalysed by prolyl-tRNA synthetase: proS (CGUJ_03825).
- L-Serine => L-Seryl-tRNA(Ser). ATP + L-Serine + tRNA(Ser) <=> AMP + Diphosphate + L-Seryl-tRNA(Ser) (R03662, EC 6.1.1.11). Catalysed by seryl-tRNA synthetase: serS (CGUJ_02835).
- L-Threonine => L-Threonyl-tRNA(Thr). ATP + L-Threonine + tRNA(Thr) <=> AMP + Diphosphate + L-Threonyl-tRNA(Thr) (R03663, EC 6.1.1.3). Catalysed by threonyl-tRNA synthetase: thrS (CGUJ_04525).
- L-Tryptophan => L-Tryptophanyl-tRNA(Trp). ATP + L-Tryptophan + tRNA(Trp) <=> AMP + Diphosphate + L-Tryptophanyl-tRNA(Trp) (R03664, EC 6.1.1.2). Catalysed by tryptophanyl-tRNA synthetase: trpS (CGUJ_03425).
- L-Valine => L-Valyl-tRNA(Val). ATP + L-Valine + tRNA(Val) <=> AMP + Diphosphate + L-Valyl-tRNA(Val) (R03665, EC 6.1.1.9). Catalysed by valyl-tRNA synthetase: valS (CGUJ_04160).
- L-Aspartate => L-Aspartyl-tRNA(Asp). tRNA(Asp) + L-Aspartate + ATP <=> L-Aspartyl-tRNA(Asp) + Diphosphate + AMP (R05577, EC 6.1.1.12). Catalysed by aspartyl-tRNA synthetase: aspS (CGUJ_01520).
- L-Glutamate => L-Glutamyl-tRNA(Glu). tRNA(Glu) + L-Glutamate + ATP <=> L-Glutamyl-tRNA(Glu) + Diphosphate + AMP (R05578, EC 6.1.1.17). Catalysed by glutamyl-tRNA synthetase: gltX (CGUJ_05095).
- L-Serine => L-Seryl-tRNA(Sec). ATP + L-Serine + tRNA(Sec) <=> AMP + Diphosphate + L-Seryl-tRNA(Sec) (R08218, EC 6.1.1.11). Catalysed by seryl-tRNA synthetase: serS.

[Other genes on the map]
- CGUJ_t05721: tRNA-Asn [K14220]
- CGUJ_t05707: tRNA-His [K14226]
- CGUJ_t05687: tRNA-Trp [K14235]
